NAD phosphorylation and dephosphorylation in an organism or community that the file does not name
Subsystem of GCA_010120595.1 (dienerlab/2026_strain_course), a genome-scale metabolic model of an organism or community that the file does not name. It holds 11 reactions and 2 genes.

reaction | equation | compartment | EC | gene rule | PMID
rxn00077_c0: ATP:NAD+ 2'-phosphotransferase | ATP + NAD => H+ + ADP + NADP | cytosol | 2.7.1.23 | CP038020_1_2016 | -
rxn00743_c0: Glycerone phosphate phosphohydrolase (alkaline optimum) | H2O + Glycerone-phosphate => Phosphate + Glycerone | cytosol | 3.1.3.1 | - | -
rxn01539_c0: thiamin monophosphate phosphohydrolase | H2O + Thiamine phosphate => Phosphate + Thiamin | cytosol | 3.1.3.100 | CP038020_1_166 | -
rxn02166_c0: 4-Nitrophenyl phosphate phosphohydrolase | H2O + 4-Nitrophenyl phosphate => Phosphate + PNP | cytosol | 3.1.3.1 | - | -
rxn03167_c0: 2-Amino-4-hydroxy-6-(erythro-1,2,3-trihydroxypropyl) dihydropteridine triphosphate phosphohydrolase (alkaline optimum) | 3 H2O + 7,8-Dihydroneopterin 3'-triphosphate => 3 Phosphate + 2 H+ + Dihydroneopterin | cytosol | 3.1.3.1 | - | -
rxn10056_c0: NAD kinase (GTP) | NAD + GTP => H+ + NADP + GDP | cytosol | 2.7.1.23 | CP038020_1_2016 | -
rxn10057_c0: NAD kinase (dATP) | NAD + dATP => H+ + NADP + dADP | cytosol | 2.7.1.23 | CP038020_1_2016 | -
rxn10058_c0: NAD kinase (dGTP) | NAD + dGTP => H+ + NADP + dGDP | cytosol | 2.7.1.23 | CP038020_1_2016 | -
rxn10059_c0: NAD kinase (dCTP) | NAD + dCTP => H+ + NADP + dCDP | cytosol | 2.7.1.23 | CP038020_1_2016 | -
rxn10060_c0: NAD kinase (dTTP) | NAD + TTP => H+ + NADP + dTDP | cytosol | 2.7.1.23 | CP038020_1_2016 | -
rxn25123_c0: alkaline phosphatase | H2O + ethylphosphate => Phosphate + Ethanol | cytosol | 3.1.3.1 | - | -

Genes: CP038020_1_2016, CP038020_1_166